Biosynthesis of nucleotide sugars - Erwinia pyrifoliae DSM 12163
KEGG pathway epr01250
Organism: Erwinia pyrifoliae DSM 12163 (Prokaryotes > Bacteria > Enterobacteria > Erwinia)
Derived from the reference map by orthology, which does not show that the pathway is active here.
Class: Pathway map

UDP-MurNAc biosynthesis, Fru-6P => UDP-MurNAc (module M00995, complete in this genome):
1) D-Fructose 6-phosphate => D-Glucosamine 6-phosphate. L-Glutamine + D-Fructose 6-phosphate <=> L-Glutamate + D-Glucosamine 6-phosphate (R00768, EC 2.6.1.16). Catalysed by glutamine---fructose-6-phosphate transaminase (isomerizing): glmS (EPYR_03972).
2) D-Glucosamine 6-phosphate => alpha-D-Glucosamine 1-phosphate. alpha-D-Glucosamine 1-phosphate <=> D-Glucosamine 6-phosphate (R02060, EC 5.4.2.10). Catalysed by phosphoglucosamine mutase: mrsA (EPYR_00370).
3) alpha-D-Glucosamine 1-phosphate => N-Acetyl-alpha-D-glucosamine 1-phosphate. Acetyl-CoA + alpha-D-Glucosamine 1-phosphate <=> CoA + N-Acetyl-alpha-D-glucosamine 1-phosphate (R05332, EC 2.3.1.157). Catalysed by bifunctional UDP-N-acetylglucosamine pyrophosphorylase / glucosamine-1-phosphate N-acetyltransferase: glmU (EPYR_03973).
4) N-Acetyl-alpha-D-glucosamine 1-phosphate => UDP-N-acetyl-alpha-D-glucosamine. UTP + N-Acetyl-alpha-D-glucosamine 1-phosphate <=> Diphosphate + UDP-N-acetyl-alpha-D-glucosamine (R00416, EC 2.7.7.23). Catalysed by bifunctional UDP-N-acetylglucosamine pyrophosphorylase / glucosamine-1-phosphate N-acetyltransferase: glmU.
5) UDP-N-acetyl-alpha-D-glucosamine => UDP-N-acetyl-3-(1-carboxyvinyl)-D-glucosamine. Phosphoenolpyruvate + UDP-N-acetyl-alpha-D-glucosamine <=> UDP-N-acetyl-3-(1-carboxyvinyl)-D-glucosamine + Orthophosphate (R00660, EC 2.5.1.7). Catalysed by UDP-N-acetylglucosamine 1-carboxyvinyltransferase: murA (EPYR_00355).
6) UDP-N-acetyl-3-(1-carboxyvinyl)-D-glucosamine => UDP-N-acetylmuramate. UDP-N-acetylmuramate + NAD+ <=> UDP-N-acetyl-3-(1-carboxyvinyl)-D-glucosamine + NADH + H+ (R03191, EC 1.3.1.98). Catalysed by UDP-N-acetylmuramate dehydrogenase: murB (EPYR_00248). Alternatively: UDP-N-acetylmuramate + NADP+ <=> UDP-N-acetyl-3-(1-carboxyvinyl)-D-glucosamine + NADPH + H+ (R03192, EC 1.3.1.98). Catalysed by UDP-N-acetylmuramate dehydrogenase: murB.

ADP-LDmanHep biosynthesis, sedoheptulose-7P => ADP-LDmanHep (module M00064, complete in this genome):
1) Sedoheptulose 7-phosphate <=> D-glycero-beta-D-manno-Heptose 7-phosphate (R05645, EC 5.3.1.28). Catalysed by D-sedoheptulose 7-phosphate isomerase: gmhA (EPYR_02962).
2) D-glycero-beta-D-manno-Heptose 7-phosphate => D-glycero-beta-D-manno-Heptose 1,7-bisphosphate. ATP + D-glycero-beta-D-manno-Heptose 7-phosphate <=> ADP + D-glycero-beta-D-manno-Heptose 1,7-bisphosphate (R05646, EC 2.7.1.167). Catalysed by D-beta-D-heptose 7-phosphate kinase / D-beta-D-heptose 1-phosphate adenosyltransferase: rfaE (EPYR_00449).
3) D-glycero-beta-D-manno-Heptose 1,7-bisphosphate => D-glycero-beta-D-manno-Heptose 1-phosphate. D-glycero-beta-D-manno-Heptose 1,7-bisphosphate + H2O <=> D-glycero-beta-D-manno-Heptose 1-phosphate + Orthophosphate (R05647, EC 3.1.3.82). Catalysed by D-glycero-D-manno-heptose 1,7-bisphosphate phosphatase: yaeD (EPYR_00951).
4) D-glycero-beta-D-manno-Heptose 1-phosphate => ADP-D-glycero-beta-D-manno-heptose. ATP + D-glycero-beta-D-manno-Heptose 1-phosphate <=> Diphosphate + ADP-D-glycero-beta-D-manno-heptose (R05644, EC 2.7.7.70). Catalysed by D-beta-D-heptose 7-phosphate kinase / D-beta-D-heptose 1-phosphate adenosyltransferase: rfaE.
5) ADP-D-glycero-beta-D-manno-heptose <=> ADP-L-glycero-beta-D-manno-heptose (R05176, EC 5.1.3.20). Catalysed by ADP-L-glycero-D-manno-heptose 6-epimerase: waaD (EPYR_00099).

CMP-KDO biosynthesis, ribulose-5P => CMP-KDO (module M00063, complete in this genome):
1) D-Ribulose 5-phosphate => D-Arabinose 5-phosphate. D-Arabinose 5-phosphate <=> D-Ribulose 5-phosphate (R01530, EC 5.3.1.13). Catalysed by arabinose-5-phosphate isomerase: yrbH (EPYR_00347).
2) D-Arabinose 5-phosphate => 3-Deoxy-D-manno-octulosonate 8-phosphate. 3-Deoxy-D-manno-octulosonate 8-phosphate + Orthophosphate <=> Phosphoenolpyruvate + D-Arabinose 5-phosphate + H2O (R03254, EC 2.5.1.55). Catalysed by 2-dehydro-3-deoxyphosphooctonate aldolase (KDO 8-P synthase): kdsA (EPYR_02123).
3) 3-Deoxy-D-manno-octulosonate 8-phosphate => 3-Deoxy-D-manno-octulosonate. 3-Deoxy-D-manno-octulosonate 8-phosphate + H2O <=> 3-Deoxy-D-manno-octulosonate + Orthophosphate (R03350, EC 3.1.3.45). Catalysed by 3-deoxy-D-manno-octulosonate 8-phosphate phosphatase (KDO 8-P phosphatase): yrbI (EPYR_00346).
4) 3-Deoxy-D-manno-octulosonate => CMP-3-deoxy-D-manno-octulosonate. CTP + 3-Deoxy-D-manno-octulosonate <=> Diphosphate + CMP-3-deoxy-D-manno-octulosonate (R03351, EC 2.7.7.38). Catalysed by 3-deoxy-manno-octulosonate cytidylyltransferase (CMP-KDO synthetase): kdsB (EPYR_02444).

Und-P-alpha-L-Ara4N biosynthesis, UDP-Glc => UDP-L-Ara4FN => Und-P-alpha-L-Ara4N (module M00761, complete in this genome):
1) UDP-glucose => UDP-glucuronate. UDP-glucose + H2O + 2 NAD+ <=> UDP-glucuronate + 2 NADH + 2 H+ (R00286, EC 1.1.1.22). Catalysed by UDPglucose 6-dehydrogenase: ugd (EPYR_01770).
2) UDP-glucuronate => UDP-L-Ara4O. UDP-glucuronate + NAD+ <=> UDP-L-Ara4O + CO2 + NADH + H+ (R07658, EC 1.1.1.305). Catalysed by UDP-4-amino-4-deoxy-L-arabinose formyltransferase / UDP-glucuronic acid dehydrogenase (UDP-4-keto-hexauronic acid decarboxylating): yfbG (EPYR_02726).
3) UDP-L-Ara4O => UDP-L-Ara4N. UDP-L-Ara4O + L-Glutamate <=> UDP-L-Ara4N + 2-Oxoglutarate (R07659, EC 2.6.1.87). Catalysed by UDP-4-amino-4-deoxy-L-arabinose-oxoglutarate aminotransferase: yfbE (EPYR_02728).
4) UDP-L-Ara4N => UDP-L-Ara4FN. 10-Formyltetrahydrofolate + UDP-L-Ara4N <=> Tetrahydrofolate + UDP-L-Ara4FN (R07660, EC 2.1.2.13). Catalysed by UDP-4-amino-4-deoxy-L-arabinose formyltransferase / UDP-glucuronic acid dehydrogenase (UDP-4-keto-hexauronic acid decarboxylating): yfbG.
5) UDP-L-Ara4FN => Undecaprenyl phosphate alpha-L-Ara4FN. UDP-L-Ara4FN + di-trans,poly-cis-Undecaprenyl phosphate <=> Undecaprenyl phosphate alpha-L-Ara4FN + UDP (R07661, EC 2.4.2.53). Catalysed by undecaprenyl-phosphate 4-deoxy-4-formamido-L-arabinose transferase: yfbF (EPYR_02727).
6) Undecaprenyl phosphate alpha-L-Ara4FN => Undecaprenyl phosphate alpha-L-Ara4N. Undecaprenyl phosphate alpha-L-Ara4FN + H2O <=> Undecaprenyl phosphate alpha-L-Ara4N + Formate (R07662, EC 3.5.1.-). Catalysed by undecaprenyl phosphate-alpha-L-ara4FN deformylase: yfbH (EPYR_02725).

dTDP-D-Fuc4NAc biosynthesis, Glc-1P => dTDP-D-Fuc4NAc (module M01025, complete in this genome):
1) D-Glucose 1-phosphate => dTDP-glucose. dTTP + D-Glucose 1-phosphate <=> Diphosphate + dTDP-glucose (R02328, EC 2.7.7.24). Catalysed by glucose-1-phosphate thymidylyltransferase: rmlA (EPYR_00199), rfbA (EPYR_01494).
2) dTDP-glucose => dTDP-4-oxo-6-deoxy-D-glucose. dTDP-glucose <=> dTDP-4-oxo-6-deoxy-D-glucose + H2O (R06513, EC 4.2.1.46). Catalysed by dTDP-glucose 4,6-dehydratase: rmlB (EPYR_00198), rfbB (EPYR_01493).
3) dTDP-4-oxo-6-deoxy-D-glucose => dTDP-4-amino-4,6-dideoxy-D-galactose. dTDP-4-amino-4,6-dideoxy-D-galactose + 2-Oxoglutarate <=> dTDP-4-oxo-6-deoxy-D-glucose + L-Glutamate (R04438, EC 2.6.1.59). Catalysed by dTDP-4-amino-4,6-dideoxygalactose transaminase: wecE (EPYR_00201).
4) dTDP-4-amino-4,6-dideoxy-D-galactose => dTDP-4-acetamido-4,6-dideoxy-alpha-D-galactose. Acetyl-CoA + dTDP-4-amino-4,6-dideoxy-D-galactose <=> CoA + dTDP-4-acetamido-4,6-dideoxy-alpha-D-galactose (R10142, EC 2.3.1.210). Catalysed by dTDP-4-amino-4,6-dideoxy-D-galactose acyltransferase: wecD (EPYR_00200).

UDP-Glc biosynthesis, Glc => UDP-Glc (module M00549, complete in this genome):
1) alpha-D-Glucose => alpha-D-Glucose 6-phosphate. ATP + alpha-D-Glucose <=> ADP + alpha-D-Glucose 6-phosphate (R01786, EC 2.7.1.2). Catalysed by glucokinase: glk (EPYR_01239).
2) alpha-D-Glucose 6-phosphate => D-Glucose 1-phosphate. D-Glucose 1-phosphate <=> alpha-D-Glucose 6-phosphate (R00959, EC 5.4.2.2). Catalysed by phosphoglucomutase: pgm (EPYR_02658).
3) D-Glucose 1-phosphate => UDP-glucose. UTP + D-Glucose 1-phosphate <=> Diphosphate + UDP-glucose (R00289, EC 2.7.7.9). Catalysed by UTP--glucose-1-phosphate uridylyltransferase: galF (EPYR_01491), galU (EPYR_01769).

UDP-Gal biosynthesis, Gal => UDP-Gal (module M00554, complete in this genome):
1) alpha-D-Galactose => alpha-D-Galactose 1-phosphate. ATP + alpha-D-Galactose <=> ADP + alpha-D-Galactose 1-phosphate (R01092, EC 2.7.1.6). Catalysed by galactokinase: galK (EPYR_02615).
2) alpha-D-Galactose 1-phosphate => UDP-alpha-D-galactose. UDP-glucose + alpha-D-Galactose 1-phosphate <=> D-Glucose 1-phosphate + UDP-alpha-D-galactose (R00955, EC 2.7.7.12). Catalysed by UDPglucose--hexose-1-phosphate uridylyltransferase: galT (EPYR_02614).

UDP-ManNAcA biosynthesis, UDP-GlcNAc => UDP-ManNAcA (module M01014, complete in this genome):
1) UDP-N-acetyl-alpha-D-glucosamine <=> UDP-N-acetyl-D-mannosamine (R00420, EC 5.1.3.14). Catalysed by UDP-N-acetylglucosamine 2-epimerase (non-hydrolysing): wecB (EPYR_00196).
2) UDP-N-acetyl-D-mannosamine => UDP-N-acetyl-D-mannosaminouronate. UDP-N-acetyl-D-mannosamine + 2 NAD+ + H2O <=> UDP-N-acetyl-D-mannosaminouronate + 2 NADH + 2 H+ (R03317, EC 1.1.1.336). Catalysed by UDP-N-acetyl-D-mannosaminuronic acid dehydrogenase: wecC (EPYR_00197).

UDP-Galf biosynthesis, UDP-Glc => UDP-Galf (module M01004, complete in this genome):
1) UDP-glucose <=> UDP-alpha-D-galactose (R00291, EC 5.1.3.2). Catalysed by UDP-glucose 4-epimerase: galE (EPYR_01492).
2) UDP-alpha-D-galactose <=> UDP-alpha-D-galactofuranose (R00505, EC 5.4.99.9). Catalysed by UDP-galactopyranose mutase: glf (EPYR_01499).

GDP-DDmanHep biosynthesis, sedoheptulose-7P => GDP-DDmanHep (module M01028, partly present):
1) Sedoheptulose 7-phosphate <=> D-glycero-alpha-D-manno-Heptose 7-phosphate (R09769, EC 5.3.1.28). Catalysed by D-sedoheptulose 7-phosphate isomerase: gmhA.
2) D-glycero-alpha-D-manno-Heptose 7-phosphate => D-glycero-alpha-D-manno-Heptose 1,7-bisphosphate. Reaction R09770. No gene is listed for this step.
3) D-glycero-alpha-D-manno-Heptose 1,7-bisphosphate => D-glycero-alpha-D-manno-Heptose 1-phosphate. D-glycero-alpha-D-manno-Heptose 1,7-bisphosphate + H2O <=> D-glycero-alpha-D-manno-Heptose 1-phosphate + Orthophosphate (R09771, EC 3.1.3.83). Catalysed by D-glycero-D-manno-heptose 1,7-bisphosphate phosphatase: yaeD.
4) D-glycero-alpha-D-manno-Heptose 1-phosphate => GDP-D-glycero-alpha-D-manno-heptose. Reaction R09772. No gene is listed for this step.

Further reactions:
  1,6-Anhydro-N-acetyl-beta-muramate => N-Acetylmuramic acid 6-phosphate. ATP + 1,6-Anhydro-N-acetyl-beta-muramate + H2O <=> ADP + N-Acetylmuramic acid 6-phosphate (R12755, EC 2.7.1.170). Catalysed by anhydro-N-acetylmuramic acid kinase: ydhH (EPYR_02028).
  dTDP-4-amino-4,6-dideoxy-D-glucose => dTDP-4-acetamido-4,6-dideoxy-D-glucose. Acetyl-CoA + dTDP-4-amino-4,6-dideoxy-D-glucose <=> CoA + dTDP-4-acetamido-4,6-dideoxy-D-glucose (R10174, EC 2.3.1.209). Catalysed by dTDP-4-amino-4,6-dideoxy-D-glucose acyltransferase: vioB (EPYR_00999).
  UDP-glucuronate <=> UDP-D-galacturonate (R01385, EC 5.1.3.6). Catalysed by UDP-glucuronate 4-epimerase: topB (EPYR_01771).
  D-Glucose 1-phosphate => ADP-glucose. ATP + D-Glucose 1-phosphate <=> Diphosphate + ADP-glucose (R00948, EC 2.7.7.27). Catalysed by glucose-1-phosphate adenylyltransferase: glgC (EPYR_03716).
  alpha-D-Glucose 6-phosphate <=> D-Fructose 6-phosphate (R13199, EC 5.3.1.9). Catalysed by glucose-6-phosphate isomerase: pgi (EPYR_03590).
  UDP-L-arabinose <=> UDP-L-arabinofuranose (R09009, EC 5.4.99.9). Catalysed by UDP-galactopyranose mutase: glf.
  D-Fructose => D-Fructose 6-phosphate. ATP + D-Fructose <=> ADP + D-Fructose 6-phosphate (R00760, EC 2.7.1.4). Catalysed by fructokinase: scrK (EPYR_02115).

Modules complete in this genome:
  CMP-KDO biosynthesis, ribulose-5P => CMP-KDO (M00063)
  ADP-LDmanHep biosynthesis, sedoheptulose-7P => ADP-LDmanHep (M00064)
  UDP-Glc biosynthesis, Glc => UDP-Glc (M00549)
  Und-P-alpha-L-Ara4N biosynthesis, UDP-Glc => UDP-L-Ara4FN => Und-P-alpha-L-Ara4N (M00761)
  UDP-Gal biosynthesis, Gal => UDP-Gal (M00554)
  UDP-GlcNAc biosynthesis, prokaryotes, Fru-6P => UDP-GlcNAc (M00909)
  UDP-MurNAc biosynthesis, Fru-6P => UDP-MurNAc (M00995)
  UDP-GlcA/GalA biosynthesis, UDP-Glc => UDP-GlcA => UDP-GalA (M00999)
  UDP-ManNAcA biosynthesis, UDP-GlcNAc => UDP-ManNAcA (M01014)
  UDP-Galf biosynthesis, UDP-Glc => UDP-Galf (M01004)
  dTDP-D-Fuc4NAc biosynthesis, Glc-1P => dTDP-D-Fuc4NAc (M01025)
